# Biosynthesis of nucleotide sugars - Zalophus californianus (California sea lion)
KEGG pathway zca01250
Organism: Zalophus californianus (California sea lion) (Eukaryotes > Animals > Mammals > Carnivora)
The steps and any description are KEGG's general ones. This genome's genes are matched to them by orthology.
Class: Pathway map

[CMP-Neu5Ac/Neu5Gc biosynthesis, animals, UDP-GlcNAc => CMP-Neu5Ac => CMP-Neu5Gc (module M00955, complete in this genome)]
1. UDP-N-acetyl-alpha-D-glucosamine => N-Acetyl-D-mannosamine. UDP-N-acetyl-alpha-D-glucosamine + H2O <=> N-Acetyl-D-mannosamine + UDP (R00414, EC 3.2.1.183). Catalysed by bifunctional UDP-N-acetylglucosamine 2-epimerase / N-acetylmannosamine kinase: GNE (113934382).
2. N-Acetyl-D-mannosamine => N-Acetyl-D-mannosamine 6-phosphate. ATP + N-Acetyl-D-mannosamine <=> ADP + N-Acetyl-D-mannosamine 6-phosphate (R02705, EC 2.7.1.60). Catalysed by bifunctional UDP-N-acetylglucosamine 2-epimerase / N-acetylmannosamine kinase: GNE.
3. N-Acetyl-D-mannosamine 6-phosphate => N-Acetylneuraminate 9-phosphate. N-Acetylneuraminate 9-phosphate + Orthophosphate <=> N-Acetyl-D-mannosamine 6-phosphate + Phosphoenolpyruvate + H2O (R04435, EC 2.5.1.56, 2.5.1.57). Catalysed by sialic acid synthase: NANS (113934273).
4. N-Acetylneuraminate 9-phosphate => N-Acetylneuraminate. N-Acetylneuraminate 9-phosphate + H2O <=> N-Acetylneuraminate + Orthophosphate (R01805, EC 3.1.3.29). Catalysed by N-acylneuraminate-9-phosphatase: NANP (113937546).
5. N-Acetylneuraminate <=> CMP-N-acetylneuraminate. CTP + N-Acetylneuraminate <=> Diphosphate + CMP-N-acetylneuraminate (R01117, EC 2.7.7.43). Catalysed by N-acylneuraminate/3-deoxy-D-glycero-D-galacto-nononate cytidylyltransferase: CMAS (113922763).
6. CMP-N-acetylneuraminate <=> CMP-N-glycoloylneuraminate. Reaction R01115. No gene is listed for this step.

[UDP-GlcNAc biosynthesis, eukaryotes, Fru-6P => UDP-GlcNAc (module M00892, complete in this genome)]
1. D-Fructose 6-phosphate => D-Glucosamine 6-phosphate. L-Glutamine + D-Fructose 6-phosphate <=> L-Glutamate + D-Glucosamine 6-phosphate (R00768, EC 2.6.1.16). Catalysed by glutamine---fructose-6-phosphate transaminase (isomerizing): GFPT2 (113928841), GFPT1 (113937312).
2. D-Glucosamine 6-phosphate => N-Acetyl-D-glucosamine 6-phosphate. Acetyl-CoA + D-Glucosamine 6-phosphate <=> CoA + N-Acetyl-D-glucosamine 6-phosphate (R02058, EC 2.3.1.4). Catalysed by glucosamine-phosphate N-acetyltransferase: GNPNAT1 (113909075).
3. N-Acetyl-D-glucosamine 6-phosphate <=> N-Acetyl-alpha-D-glucosamine 1-phosphate (R08193, EC 5.4.2.3). Catalysed by phosphoacetylglucosamine mutase: PGM3 (113926239).
4. N-Acetyl-alpha-D-glucosamine 1-phosphate => UDP-N-acetyl-alpha-D-glucosamine. UTP + N-Acetyl-alpha-D-glucosamine 1-phosphate <=> Diphosphate + UDP-N-acetyl-alpha-D-glucosamine (R00416, EC 2.7.7.23). Catalysed by UDP-N-acetylglucosamine/UDP-N-acetylgalactosamine diphosphorylase: UAP1 (113932522), UAP1L1 (113934595).

[UDP-Glc biosynthesis, Glc => UDP-Glc (module M00549, complete in this genome)]
1. alpha-D-Glucose => alpha-D-Glucose 6-phosphate. ATP + alpha-D-Glucose <=> ADP + alpha-D-Glucose 6-phosphate (R01786, EC 2.7.1.1, 2.7.1.2). Catalysed by hexokinase: HK1 (113923473), HKDC1 (113923888), HK3 (113929631), HK2 (113937263); glucokinase: GCK (113911462).
2. alpha-D-Glucose 6-phosphate => D-Glucose 1-phosphate. D-Glucose 1-phosphate <=> alpha-D-Glucose 6-phosphate (R00959, EC 5.4.2.2). Catalysed by phosphoglucomutase: PGM1 (113935386); phosphoglucomutase / phosphopentomutase: PGM2 (113925182).
3. D-Glucose 1-phosphate => UDP-glucose. UTP + D-Glucose 1-phosphate <=> Diphosphate + UDP-glucose (R00289, EC 2.7.7.9). Catalysed by UTP--glucose-1-phosphate uridylyltransferase: UGP2 (113937825).

[GDP-Man biosynthesis, Man => GDP-Man (module M01015, complete in this genome)]
1. D-Mannose => D-Mannose 6-phosphate. ATP + D-Mannose <=> ADP + D-Mannose 6-phosphate (R01326, EC 2.7.1.1). Catalysed by hexokinase: HK1, HKDC1, HK3, HK2.
2. D-Mannose 6-phosphate <=> D-Mannose 1-phosphate (R01818, EC 5.4.2.8). Catalysed by phosphomannomutase: PMM1 (113921335), PMM2 (113932296).
3. D-Mannose 1-phosphate => GDP-mannose. GTP + D-Mannose 1-phosphate <=> Diphosphate + GDP-mannose (R00885, EC 2.7.7.13). Catalysed by mannose-1-phosphate guanylyltransferase: GMPPB (113916816), GMPPA (113920794).

[UDP-Gal biosynthesis, Gal => UDP-Gal (module M00554, complete in this genome)]
1. alpha-D-Galactose => alpha-D-Galactose 1-phosphate. ATP + alpha-D-Galactose <=> ADP + alpha-D-Galactose 1-phosphate (R01092, EC 2.7.1.6). Catalysed by galactokinase: GALK1 (113907935).
2. alpha-D-Galactose 1-phosphate => UDP-alpha-D-galactose. UDP-glucose + alpha-D-Galactose 1-phosphate <=> D-Glucose 1-phosphate + UDP-alpha-D-galactose (R00955, EC 2.7.7.12). Catalysed by UDPglucose--hexose-1-phosphate uridylyltransferase: 113911319, GALT (113934529).

[GDP-L-Fuc biosynthesis, GDP-Man => GDP-L-Fuc (module M01016, complete in this genome)]
1. GDP-mannose => GDP-4-dehydro-6-deoxy-D-mannose. GDP-mannose <=> GDP-4-dehydro-6-deoxy-D-mannose + H2O (R00888, EC 4.2.1.47). Catalysed by GDPmannose 4,6-dehydratase: GMDS (113927650).
2. GDP-4-dehydro-6-deoxy-D-mannose => GDP-L-fucose. GDP-L-fucose + NADP+ <=> GDP-4-dehydro-6-deoxy-D-mannose + NADPH + H+ (R05692, EC 1.1.1.271). Catalysed by GDP-L-fucose synthase: GFUS (113929334).

[GDP-L-Fuc biosynthesis, L-Fuc => GDP-L-Fuc (module M01001, complete in this genome)]
1. L-Fucose => L-Fucose 1-phosphate. ATP + L-Fucose <=> ADP + L-Fucose 1-phosphate (R03161, EC 2.7.1.52). Catalysed by fucokinase: FCSK (113936638).
2. L-Fucose 1-phosphate => GDP-L-fucose. GTP + L-Fucose 1-phosphate <=> Diphosphate + GDP-L-fucose (R01951, EC 2.7.7.30). Catalysed by fucose-1-phosphate guanylyltransferase: FPGT (113929811).

[UDP-Xyl/L-Ara biosynthesis, UDP-Glc => UDP-Xyl => UDP-L-Ala (module M00997, partly present)]
1. UDP-glucose => UDP-glucuronate. UDP-glucose + H2O + 2 NAD+ <=> UDP-glucuronate + 2 NADH + 2 H+ (R00286, EC 1.1.1.22). Catalysed by UDPglucose 6-dehydrogenase: UGDH (113925260).
2. UDP-glucuronate => UDP-D-xylose. UDP-glucuronate <=> UDP-D-xylose + CO2 (R01384, EC 4.1.1.35). Catalysed by UDP-glucuronate decarboxylase: UXS1 (113938250).
3. UDP-D-xylose <=> UDP-L-arabinose. Reaction R01473. No gene is listed for this step.

[Further reactions]
  dTDP-glucose => dTDP-4-oxo-6-deoxy-D-glucose. dTDP-glucose <=> dTDP-4-oxo-6-deoxy-D-glucose + H2O (R06513, EC 4.2.1.46). Catalysed by dTDP-glucose 4,6-dehydratase: TGDS (113919822).
  D-Fructose 6-phosphate <=> D-Mannose 6-phosphate. D-Mannose 6-phosphate <=> D-Fructose 6-phosphate (R00772, EC 5.3.1.8). Catalysed by mannose-6-phosphate isomerase: MPI (113909076).
  N-Acetyl-alpha-D-galactosamine 1-phosphate => UDP-N-acetyl-D-galactosamine. UTP + N-Acetyl-alpha-D-galactosamine 1-phosphate <=> Diphosphate + UDP-N-acetyl-D-galactosamine (R10183, EC 2.7.7.83). Catalysed by UDP-N-acetylglucosamine/UDP-N-acetylgalactosamine diphosphorylase: UAP1, UAP1L1.
  D-Mannose 6-phosphate => 3-Deoxy-D-glycero-D-galacto-non-2-ulopyranosonate 9-phosphate. Phosphoenolpyruvate + D-Mannose 6-phosphate + H2O <=> 3-Deoxy-D-glycero-D-galacto-non-2-ulopyranosonate 9-phosphate + Orthophosphate (R11439, EC 2.5.1.132). Catalysed by sialic acid synthase: NANS.
  3-Deoxy-D-glycero-D-galacto-non-2-ulopyranosonate => CMP-3-deoxy-D-glycero-D-galacto-non-2-ulopyranosonate. CTP + 3-Deoxy-D-glycero-D-galacto-non-2-ulopyranosonate <=> Diphosphate + CMP-3-deoxy-D-glycero-D-galacto-non-2-ulopyranosonate (R11441, EC 2.7.7.92). Catalysed by N-acylneuraminate/3-deoxy-D-glycero-D-galacto-nononate cytidylyltransferase: CMAS.
  myo-Inositol => D-Glucuronate. myo-Inositol + Oxygen <=> D-Glucuronate + H2O (R01184, EC 1.13.99.1). Catalysed by inositol oxygenase: MIOX (113922740), 113929898, 113938121.
  N-Acetyl-D-glucosamine => N-Acetyl-D-glucosamine 6-phosphate. ATP + N-Acetyl-D-glucosamine <=> ADP + N-Acetyl-D-glucosamine 6-phosphate (R01201, EC 2.7.1.59). Catalysed by N-acetylglucosamine kinase: NAGK (113937462).
  UDP-glucose <=> UDP-alpha-D-galactose (R00291, EC 5.1.3.2). Catalysed by UDP-glucose 4-epimerase: GALE (113912689).
  alpha-D-Glucose 6-phosphate <=> D-Fructose 6-phosphate (R13199, EC 5.3.1.9). Catalysed by glucose-6-phosphate isomerase: 113928437, GPI (113935736).
  D-Fructose => D-Fructose 6-phosphate. ATP + D-Fructose <=> ADP + D-Fructose 6-phosphate (R00760, EC 2.7.1.1). Catalysed by hexokinase: HK1, HKDC1, HK3, HK2.
  D-Glucosamine => D-Glucosamine 6-phosphate. ATP + D-Glucosamine <=> ADP + D-Glucosamine 6-phosphate (R01961, EC 2.7.1.1). Catalysed by hexokinase: HK1, HKDC1, HK3, HK2.
  N-Acetyl-D-galactosamine => N-Acetyl-alpha-D-galactosamine 1-phosphate. N-Acetyl-D-galactosamine + ATP <=> N-Acetyl-alpha-D-galactosamine 1-phosphate + ADP (R08967, EC 2.7.1.157). Catalysed by N-acetylgalactosamine kinase: GALK2 (113908962).

[Modules complete in this genome]
  UDP-Glc biosynthesis, Glc => UDP-Glc (M00549)
  UDP-Gal biosynthesis, Gal => UDP-Gal (M00554)
  UDP-GlcNAc biosynthesis, eukaryotes, Fru-6P => UDP-GlcNAc (M00892)
  CMP-Neu5Ac/Neu5Gc biosynthesis, animals, UDP-GlcNAc => CMP-Neu5Ac => CMP-Neu5Gc (M00955)
  GDP-L-Fuc biosynthesis, GDP-Man => GDP-L-Fuc (M01016)
  UDP-GlcNAc biosynthesis, GlcNAc => UDP-GlcNAc (M01003)
  GDP-Man biosynthesis, Man => GDP-Man (M01015)
  GDP-L-Fuc biosynthesis, L-Fuc => GDP-L-Fuc (M01001)
  GDP-Man biosynthesis, Fru-6P => GDP-Man (M01000)
